One subsystem of Arnold2014_WT_cold_Loopless_Cyclic (HAHerrmann/FluxSamplingCol0Fum2), a genome-scale metabolic model of Arabidopsis thaliana: 7 reactions and 9 genes.

reaction | equation | compartment | EC | gene rule | PMID
Glu synthase | alpha-Ketoglutarate, 2-Oxoglutarate + Glutamine + NADPH + H+, proton => 2 Glutamate + NADP+ | chloroplast | 1.4.1.13 | GLT1 | - Closed in the default model.
Glnase_c | Glutamine + H2O, water => Glutamate + Ammonia | cytosol | 3.5.1.2 | PDX2 | - Closed in the default model.
Glu dehydrogenase | NADP+ + H2O, water + Glutamate <=> Ammonia + alpha-Ketoglutarate, 2-Oxoglutarate + NADPH | cytosol | 1.4.1.4 | AT1G51720 | -
Glu synthase | NADH + alpha-Ketoglutarate, 2-Oxoglutarate + H+, proton + Glutamine => NAD+ + 2 Glutamate | chloroplast | 1.4.1.14 | GLT1 | - Closed in the default model.
Glu synthase (FeS-Fd) | 2 Reduced ferredoxin + alpha-Ketoglutarate, 2-Oxoglutarate + Glutamine + 2 H+, proton => 2 Oxidized ferredoxin + 2 Glutamate | chloroplast | 1.4.7.1 | GLU1 or GLU2 | - Closed in the default model.
Glu dehydrogenase | alpha-Ketoglutarate, 2-Oxoglutarate + NADH + Ammonia + H+, proton => Glutamate + H2O, water + NAD+ | mitochondrion | 1.4.1.3 | 6*(GDH1 or GDH2 or GDH3) | -
Glu dehydrogenase | alpha-Ketoglutarate, 2-Oxoglutarate + NADPH + H+, proton + Ammonia <=> Glutamate + H2O, water + NADP+ | mitochondrion | 1.4.1.3 | 6*(GDH1 or GDH2 or GDH3) | -

Genes: GLT1, AT1G51720, PDX2, GLU1, GLU2, 6*, GDH1, GDH2, GDH3

Subsystem: glutamate synthesis